Glycerophospholipid metabolism in Streptococcus mutans NLML9
Subsystem of AGORA2 Streptococcus mutans NLML9, a genome-scale metabolic model of Streptococcus mutans NLML9, version 2.01. It holds 129 reactions and 39 genes.

1. 14-methyl-hexa-decanoyl-ACP[acyl-carrier-protein] transferase, EC 2.3.1.180
   14-methyl-hexa-decanoyl-ACP + Coenzyme A <=> acyl carrier protein + fa12coa,Anteiso-C17:0 CoA Anteisoheptadecanoyl-CoA  (cytosol)
   Genes: SMU72_RS06770 or SMU72_RS07520 or WP_002287333.1 or SMU72_RS07525 or SMU72_RS01995

2. 2-methylbutanoyl-CoA[acyl-carrier-protein] transferase, EC 2.3.1.180
   2-methylbutanoyl-CoA(4-) + acyl carrier protein <=> 2-methylbutanoyl-ACP,2-methylbutyryl-ACP + Coenzyme A  (cytosol)
   Genes: SMU72_RS06770 or SMU72_RS01995 or WP_002287333.1 or SMU72_RS07520 or SMU72_RS07525

3. 12-methyl-tetra-decanoyl-ACP[acyl-carrier-protein] transferase, EC 2.3.1.180
   12-methyl-tetra-decanoyl-ACP + Coenzyme A <=> acyl carrier protein + fa4coa,Anteiso-C15:0 CoA Anteisopentadecanoyl-CoA  (cytosol)
   Genes: SMU72_RS06770 or SMU72_RS01995 or SMU72_RS07525 or WP_002287333.1 or SMU72_RS07520

4. 2-methylpropionyl-CoA[acyl-carrier-protein] transferase, EC 2.3.1.180
   acyl carrier protein + isobutyryl-CoA(4-) <=> 2-methylpropionyl-ACP,isobutyryl-ACP + Coenzyme A  (cytosol)
   Genes: SMU72_RS01995 or SMU72_RS07525 or SMU72_RS07520 or WP_002287333.1 or SMU72_RS06770

5. 14-methyl-pentadecanoyl-ACP[acyl-carrier-protein] transferase, EC 2.3.1.180
   14-methyl-pentadecanoyl-ACP + Coenzyme A <=> acyl carrier protein + fa6coa,Iso-C16:0 CoA Isohexadecanoyl-CoA  (cytosol)
   Genes: SMU72_RS06770 or SMU72_RS01995 or SMU72_RS07525 or WP_002287333.1 or SMU72_RS07520

6. 15-methyl-hexa-decanoyl-ACP[acyl-carrier-protein] transferase, EC 2.3.1.180
   15-methyl-hexa-decanoyl-ACP + Coenzyme A <=> acyl carrier protein + fa11coa, Iso-C17:0 CoA Isoheptadecanoyl-CoA  (cytosol)
   Genes: SMU72_RS01995 or SMU72_RS07525 or WP_002287333.1 or SMU72_RS07520 or SMU72_RS06770

7. 13-methyl-tetra-decanoyl-ACP[acyl-carrier-protein] transferase, EC 2.3.1.180
   13-methyl-tetra-decanoyl-ACP + Coenzyme A <=> acyl carrier protein + fa3coa,Iso-C15:0 CoA Isopentadecanoyl-CoA  (cytosol)
   Genes: WP_002287333.1 or SMU72_RS07520 or SMU72_RS07525 or SMU72_RS01995 or SMU72_RS06770

8. 12-methyl-tridecanoyl-ACP[acyl-carrier-protein] transferase, EC 2.3.1.180
   12-methyl-tridecanoyl-ACP + Coenzyme A <=> acyl carrier protein + fa1coa,Iso-C14:0 CoA Isotetradecanoyl-CoA  (cytosol)
   Genes: WP_002287333.1 or SMU72_RS07520 or SMU72_RS07525 or SMU72_RS01995 or SMU72_RS06770

9. 3-methylbutanoyl-CoA[acyl-carrier-protein] transferase, EC 2.3.1.180
   acyl carrier protein + Isovaleryl-CoA <=> 3-methylbutanoyl-ACP,isovaleryl-ACP + Coenzyme A  (cytosol)
   Genes: SMU72_RS06770 or SMU72_RS07525 or SMU72_RS07520 or WP_002287333.1 or SMU72_RS01995

10. hexadecanoyl-ACP[acyl-carrier-protein] transferase, EC 2.3.1.180
   Coenzyme A + Palmitoyl-ACP (n-C16:0ACP) <=> acyl carrier protein + Palmitoyl-CoA (n-C16:0CoA)  (cytosol)
   Genes: SMU72_RS06770 or SMU72_RS07525 or WP_002287333.1 or SMU72_RS07520 or SMU72_RS01995

11. stearyl-ACP[acyl-carrier-protein] transferase, EC 2.3.1.180
   Coenzyme A + Octadecanoyl-ACP (n-C18:0ACP) <=> acyl carrier protein + Stearoyl-CoA (n-C18:0CoA)  (cytosol)
   Genes: SMU72_RS07525 or WP_002287333.1 or SMU72_RS07520 or SMU72_RS01995 or SMU72_RS06770

12. tetradecanoyl-ACP[acyl-carrier-protein] transferase, EC 2.3.1.180
   Coenzyme A + Myristoyl-ACP (n-C14:0ACP) <=> acyl carrier protein + Tetradecanoyl-CoA (n-C14:0CoA)  (cytosol)
   Genes: SMU72_RS07525 or WP_002287333.1 or SMU72_RS07520 or SMU72_RS01995 or SMU72_RS06770

13. myristoyl-1-acylglycerol-3-phosphate O-acyltransferase, EC 2.3.1.51
   1-tetradecanoyl-sn-glycerol 3-phosphate + Tetradecanoyl-CoA (n-C14:0CoA) => Coenzyme A + 1,2-ditetradecanoyl-sn-glycerol 3-phosphate  (cytosol)
   Genes: SMU72_RS09405 or WP_002261917.1

14. CDP-diacylglycerol synthetase (n-C14:0), EC 2.7.7.41
   CTP + proton + 1,2-ditetradecanoyl-sn-glycerol 3-phosphate => CDP-1,2-ditetradecanoylglycerol + Diphosphate  (cytosol)
   Genes: SMU72_RS04150 or WP_002269647.1

15. Phosphatidylglycerol synthase (n-C14:0), EC 2.7.8.5
   CDP-1,2-ditetradecanoylglycerol + Glycerol 3-phosphate => CMP + proton + Phosphatidylglycerophosphate (ditetradecanoyl, n-C14:0)  (cytosol)
   Genes: WP_002287218.1 or SMU72_RS08890

16. phosphatidylglycerol phosphate phosphatase (n-C14:0), EC 3.1.3.27
   Water + Phosphatidylglycerophosphate (ditetradecanoyl, n-C14:0) => Phosphatidylglycerol (ditetradecanoyl, n-C14:0) + hydrogenphosphate  (cytosol)
   Genes: SMU72_RS03475

17. myristoyl-cardiolipin synthase, EC 2.7.8.-
   2 Phosphatidylglycerol (ditetradecanoyl, n-C14:0) <=> cardiolipin (tetratetradecanoyl, n-C14:0) + Glycerol  (cytosol)
   Genes: SMU72_RS05020

18. palmitoyl-cardiolipin synthase, EC 2.7.8.-
   2 Phosphatidylglycerol (dihexadecanoyl, n-C16:0) <=> cardiolipin (tetrahexadecanoyl, n-C16:0) + Glycerol  (cytosol)
   Genes: SMU72_RS05020

19. stearoyl-cardiolipin synthase, EC 2.7.8.-
   2 Phosphatidylglycerol (dioctadecanoyl, n-C18:0) <=> cardiolipin (tetraoctadecanoyl, n-C18:0) + Glycerol  (cytosol)
   Genes: SMU72_RS05020

20. anteisopentadecanoyl-cardiolipin synthase, EC 2.7.8.-
   2 Phosphatidylglycerol (12-methyl-tetradecanoyl, anteiso-C15) <=> cardiolipin (12-methyl-tetradecanoyl, anteiso-C15) + Glycerol  (cytosol)
   Genes: SMU72_RS05020

21. anteisoheptadecanoyl-cardiolipin synthase, EC 2.7.8.-
   2 Phosphatidylglycerol (14-methyl-hexadecanoyl, anteiso-C17) <=> cardiolipin (14-methyl-hexadecanoyl, anteiso-C17) + Glycerol  (cytosol)
   Genes: SMU72_RS05020

22. isotetradecanoyl-cardiolipin synthase, EC 2.7.8.-
   2 Phosphatidylglycerol (12-methyltridecanoyl, iso-C14) <=> cardiolipin (12-methyl-tridecanoyl, iso-C14) + Glycerol  (cytosol)
   Genes: SMU72_RS05020

23. isopentadecanoyl-cardiolipin synthase, EC 2.7.8.-
   2 Phosphatidylglycerol (13-methyltetradecanoyl, iso-C15) <=> cardiolipin (13-methyl-tetradecanoyl, iso-C15) + Glycerol  (cytosol)
   Genes: SMU72_RS05020

24. isohexadecanoyl-cardiolipin synthase, EC 2.7.8.-
   2 Phosphatidylglycerol (14-methylpentadecanoyl, iso-C16) <=> cardiolipin (14-methyl-pentadecanoyl, iso-C16) + Glycerol  (cytosol)
   Genes: SMU72_RS05020

25. isoheptadecanoyl-cardiolipin synthase, EC 2.7.8.-
   2 Phosphatidylglycerol (15-methyl-hexadecanoyl, iso-C17) <=> cardiolipin (15-methyl-hexadecanoyl, iso-C17) + Glycerol  (cytosol)
   Genes: SMU72_RS05020

26. Glycerol dehydrogenase, EC 1.1.1.6
   Glycerol + Nicotinamide adenine dinucleotide => glycerone + proton + Nicotinamide adenine dinucleotide - reduced  (cytosol)
   Genes: (SMU72_RS00425 or WP_002277892.1 or I6L88_RS06615 or SMU72_RS02980) or (SMU72_RS02980 or I6L88_RS06615 or WP_002277892.1 or SMU72_RS00425)

27. stearoyl-1-acylglycerol-3-phosphate O-acyltransferase, EC 2.3.1.51
   1-octadecanoyl-sn-glycerol 3-phosphate + Stearoyl-CoA (n-C18:0CoA) => Coenzyme A + 1,2-dioctadecanoyl-sn-glycerol 3-phosphate  (cytosol)
   Genes: SMU72_RS09405 or WP_002261917.1

28. CDP-diacylglycerol synthetase (n-C18:0), EC 2.7.7.41
   CTP + proton + 1,2-dioctadecanoyl-sn-glycerol 3-phosphate => CDP-1,2-dioctadecanoylglycerol + Diphosphate  (cytosol)
   Genes: WP_002269647.1 or SMU72_RS04150

29. Phosphatidylglycerol synthase (n-C18:0), EC 2.7.8.5
   CDP-1,2-dioctadecanoylglycerol + Glycerol 3-phosphate => CMP + proton + Phosphatidylglycerophosphate (dioctadecanoyl, n-C18:0)  (cytosol)
   Genes: WP_002287218.1 or SMU72_RS08890

30. phosphatidylglycerol phosphate phosphatase (n-C18:0), EC 3.1.3.27
   Water + Phosphatidylglycerophosphate (dioctadecanoyl, n-C18:0) => Phosphatidylglycerol (dioctadecanoyl, n-C18:0) + hydrogenphosphate  (cytosol)
   Genes: SMU72_RS03475

31. Phosphatidylserine syntase (n-C18:0), EC 2.7.8.8
   CDP-1,2-dioctadecanoylglycerol + L-serine => CMP + proton + phosphatidylserine (dioctadecanoyl, n-C18:0)  (cytosol)

32. Phosphatidylserine decarboxylase (n-C18:0), EC 4.1.1.65
   proton + phosphatidylserine (dioctadecanoyl, n-C18:0) => Carbon dioxide + phosphatidylethanolamine (dioctadecanoyl, n-C18:0)  (cytosol)

33. Phosphatidate phosphatase (n-C18:0), EC 3.1.3.4
   Water + 1,2-dioctadecanoyl-sn-glycerol 3-phosphate => 1,2-Diacyl-sn-glycerol (dioctadecanoyl, n-C18:0) + hydrogenphosphate  (cytosol)

34. diacylglycerol kinase (n-C18:0), EC 2.7.1.107
   1,2-Diacyl-sn-glycerol (dioctadecanoyl, n-C18:0) + ATP => ADP + proton + 1,2-dioctadecanoyl-sn-glycerol 3-phosphate  (cytosol)
   Genes: SMU72_RS04195 or I6L88_RS02015

35. palmitoyl-1-acylglycerol-3-phosphate O-acyltransferase, EC 2.3.1.51
   1-hexadecanoyl-sn-glycerol 3-phosphate + Palmitoyl-CoA (n-C16:0CoA) => Coenzyme A + 1,2-dihexadecanoyl-sn-glycerol 3-phosphate  (cytosol)
   Genes: WP_002261917.1 or SMU72_RS09405

36. CDP-diacylglycerol synthetase (n-C16:0), EC 2.7.7.41
   CTP + proton + 1,2-dihexadecanoyl-sn-glycerol 3-phosphate => CDP-1,2-dihexadecanoylglycerol + Diphosphate  (cytosol)
   Genes: SMU72_RS04150 or WP_002269647.1

37. Phosphatidylglycerol synthase (n-C16:0), EC 2.7.8.5
   CDP-1,2-dihexadecanoylglycerol + Glycerol 3-phosphate => CMP + proton + Phosphatidylglycerophosphate (dihexadecanoyl, n-C16:0)  (cytosol)
   Genes: WP_002287218.1 or SMU72_RS08890

38. phosphatidylglycerol phosphate phosphatase (n-C16:0), EC 3.1.3.27
   Water + Phosphatidylglycerophosphate (dihexadecanoyl, n-C16:0) => Phosphatidylglycerol (dihexadecanoyl, n-C16:0) + hydrogenphosphate  (cytosol)
   Genes: SMU72_RS03475

39. isotetradecanoyl-1-acylglycerol-3-phosphate O-acyltransferase, EC 2.3.1.51
   1-isotetradecanoyl-sn-glycerol 3-phosphate (12-methyl-tridecanoyl, iso-C14) + fa1coa,Iso-C14:0 CoA Isotetradecanoyl-CoA => Coenzyme A + proton + 1,2-diisotetradecanoyl-sn-glycerol 3-phosphate (12-methyl-tridecanoyl, iso-C14)  (cytosol)
   Genes: WP_002261917.1 or SMU72_RS09405

40. isotetradecanoyl-phosphatidate cytidylyltransferase, EC 2.7.7.41
   CTP + proton + 1,2-diisotetradecanoyl-sn-glycerol 3-phosphate (12-methyl-tridecanoyl, iso-C14) => CDP-1,2-diisotetradecanoylglycerol (12-methyl-tridecanoyl, iso-C14) + Diphosphate  (cytosol)
   Genes: WP_002269647.1 or SMU72_RS04150

41. isotetradecanoyl-CDPdiacylglycerolsn-glycerol-3-phosphate 3-phosphatidyltransferase, EC 2.7.8.5
   CDP-1,2-diisotetradecanoylglycerol (12-methyl-tridecanoyl, iso-C14) + Glycerol 3-phosphate => CMP + proton + Phosphatidylglycerophosphate (12-methyltridecanoyl, iso-C14)  (cytosol)
   Genes: SMU72_RS08890 or WP_002287218.1

42. isotetradecanoyl-Phosphatidylglycerophosphate phosphohydrolase, EC 3.1.3.27
   Water + Phosphatidylglycerophosphate (12-methyltridecanoyl, iso-C14) => Phosphatidylglycerol (12-methyltridecanoyl, iso-C14) + hydrogenphosphate  (cytosol)
   Genes: SMU72_RS03475

43. isotetradecanoyl-glycerol-3-phosphate O-acyltransferase, EC 2.3.1.15
   Glycerol 3-phosphate + proton + fa1coa,Iso-C14:0 CoA Isotetradecanoyl-CoA => 1-isotetradecanoyl-sn-glycerol 3-phosphate (12-methyl-tridecanoyl, iso-C14) + Coenzyme A  (cytosol)
   Genes: WP_002265058.1 or (SMU72_RS00920 and SMU72_RS03605)

44. isopentadecanoyl-1-acylglycerol-3-phosphate O-acyltransferase, EC 2.3.1.51
   1-isopentadecanoyl-sn-glycerol 3-phosphate (13-methyl-tetradecanoyl, iso-C15) + fa3coa,Iso-C15:0 CoA Isopentadecanoyl-CoA => Coenzyme A + proton + 1,2-diisopentadecanoyl-sn-glycerol 3-phosphate (13-methyl-tetradecanoyl, iso-C15)  (cytosol)
   Genes: WP_002261917.1 or SMU72_RS09405

45. isopentadecanoyl-phosphatidate cytidylyltransferase, EC 2.7.7.41
   CTP + proton + 1,2-diisopentadecanoyl-sn-glycerol 3-phosphate (13-methyl-tetradecanoyl, iso-C15) => CDP-1,2-diisopentadecanoylglycerol (13-methyl-tetradecanoyl, iso-C15) + Diphosphate  (cytosol)
   Genes: WP_002269647.1 or SMU72_RS04150

46. isopentadecanoyl-CDPdiacylglycerolsn-glycerol-3-phosphate 3-phosphatidyltransferase, EC 2.7.8.5
   CDP-1,2-diisopentadecanoylglycerol (13-methyl-tetradecanoyl, iso-C15) + Glycerol 3-phosphate => CMP + proton + Phosphatidylglycerophosphate (13-methyltetradecanoyl, iso-C15)  (cytosol)
   Genes: WP_002287218.1 or SMU72_RS08890

47. isopentadecanoyl-Phosphatidylglycerophosphate phosphohydrolase, EC 3.1.3.27
   Water + Phosphatidylglycerophosphate (13-methyltetradecanoyl, iso-C15) => Phosphatidylglycerol (13-methyltetradecanoyl, iso-C15) + hydrogenphosphate  (cytosol)
   Genes: SMU72_RS03475

48. isopentadecanoyl-glycerol-3-phosphate O-acyltransferase, EC 2.3.1.15
   Glycerol 3-phosphate + proton + fa3coa,Iso-C15:0 CoA Isopentadecanoyl-CoA => 1-isopentadecanoyl-sn-glycerol 3-phosphate (13-methyl-tetradecanoyl, iso-C15) + Coenzyme A  (cytosol)
   Genes: WP_002265058.1 or (SMU72_RS03605 and SMU72_RS00920)

49. isoheptadecanoyl-1-acylglycerol-3-phosphate O-acyltransferase, EC 2.3.1.51
   1-isoheptadecanoyl-sn-glycerol 3-phosphate (15-methyl-hexadecanoyl, iso-C17) + fa11coa, Iso-C17:0 CoA Isoheptadecanoyl-CoA => Coenzyme A + 1,2-diisoheptadecanoyl-sn-glycerol 3-phosphate (15-methyl-hexadecanoyl, iso-C17)  (cytosol)
   Genes: SMU72_RS09405 or WP_002261917.1

50. isoheptadecanoyl-phosphatidate cytidylyltransferase, EC 2.7.7.41
   CTP + proton + 1,2-diisoheptadecanoyl-sn-glycerol 3-phosphate (15-methyl-hexadecanoyl, iso-C17) => CDP-1,2-diisoheptadecanoylglycerol (15-methyl-hexadecanoyl, iso-C17) + Diphosphate  (cytosol)
   Genes: SMU72_RS04150 or WP_002269647.1

51. isoheptadecanoyl-CDPdiacylglycerolsn-glycerol-3-phosphate 3-phosphatidyltransferase, EC 2.7.8.5
   CDP-1,2-diisoheptadecanoylglycerol (15-methyl-hexadecanoyl, iso-C17) + Glycerol 3-phosphate => CMP + proton + Phosphatidylglycerophosphate (15-methyl-hexadecanoyl, iso-C17)  (cytosol)
   Genes: WP_002287218.1 or SMU72_RS08890

52. isoheptadecanoyl-Phosphatidylglycerophosphate phosphohydrolase, EC 3.1.3.27
   Water + Phosphatidylglycerophosphate (15-methyl-hexadecanoyl, iso-C17) => Phosphatidylglycerol (15-methyl-hexadecanoyl, iso-C17) + hydrogenphosphate  (cytosol)
   Genes: SMU72_RS03475

53. isoheptadecanoyl-CDPdiacylglycerol-serine O-phosphatidyltransferase, EC 2.7.8.8
   CDP-1,2-diisoheptadecanoylglycerol (15-methyl-hexadecanoyl, iso-C17) + L-serine => CMP + proton + Phosphatidylserine (15-methyl-hexadecanoyl, iso-C17)  (cytosol)

54. isoheptadecanoyl-phosphatidylserine decarboxylase, EC 4.1.1.65
   proton + Phosphatidylserine (15-methyl-hexadecanoyl, iso-C17) => Carbon dioxide + Phosphatidylethanolamine (15-methyl-hexadecanoyl, iso-C17)  (cytosol)

55. isoheptadecanoyl-phosphatidic acid phosphatase, EC 3.1.3.4
   Water + 1,2-diisoheptadecanoyl-sn-glycerol 3-phosphate (15-methyl-hexadecanoyl, iso-C17) => 1,2-Diisoheptadecanoyl-sn-glycerol + hydrogenphosphate  (cytosol)

56. isoheptadecanoyl-Diacylglycerol kinase, EC 2.7.1.107
   1,2-Diisoheptadecanoyl-sn-glycerol + ATP => ADP + proton + 1,2-diisoheptadecanoyl-sn-glycerol 3-phosphate (15-methyl-hexadecanoyl, iso-C17)  (cytosol)
   Genes: I6L88_RS02015 or SMU72_RS04195

57. isoheptadecanoyl-glycerol-3-phosphate O-acyltransferase, EC 2.3.1.15
   Glycerol 3-phosphate + fa11coa, Iso-C17:0 CoA Isoheptadecanoyl-CoA => 1-isoheptadecanoyl-sn-glycerol 3-phosphate (15-methyl-hexadecanoyl, iso-C17) + Coenzyme A  (cytosol)
   Genes: WP_002265058.1 or (SMU72_RS00920 and SMU72_RS03605)

58. isohexadecanoyl-1-acylglycerol-3-phosphate O-acyltransferase, EC 2.3.1.51
   1-isohexadecanoyl-sn-glycerol 3-phosphate (14-methyl-pentadecanoyl, iso-C16) + fa6coa,Iso-C16:0 CoA Isohexadecanoyl-CoA => Coenzyme A + proton + 1,2-diisohexadecanoyl-sn-glycerol 3-phosphate (14-methyl-pentadecanoyl, iso-C16)  (cytosol)
   Genes: WP_002261917.1 or SMU72_RS09405

59. isohexadecanoyl-phosphatidate cytidylyltransferase, EC 2.7.7.41
   CTP + proton + 1,2-diisohexadecanoyl-sn-glycerol 3-phosphate (14-methyl-pentadecanoyl, iso-C16) => CDP-1,2-diisohexadecanoylglycerol (14-methyl-pentadecanoyl, iso-C16) + Diphosphate  (cytosol)
   Genes: SMU72_RS04150 or WP_002269647.1

60. isohexadecanoyl-CDPdiacylglycerolsn-glycerol-3-phosphate 3-phosphatidyltransferase, EC 2.7.8.5
   CDP-1,2-diisohexadecanoylglycerol (14-methyl-pentadecanoyl, iso-C16) + Glycerol 3-phosphate => CMP + proton + Phosphatidylglycerophosphate (14-methylpentadecanoyl, iso-C16)  (cytosol)
   Genes: SMU72_RS08890 or WP_002287218.1

61. isohexadecanoyl-Phosphatidylglycerophosphate phosphohydrolase, EC 3.1.3.27
   Water + Phosphatidylglycerophosphate (14-methylpentadecanoyl, iso-C16) => Phosphatidylglycerol (14-methylpentadecanoyl, iso-C16) + hydrogenphosphate  (cytosol)
   Genes: SMU72_RS03475

62. isohexadecanoyl-glycerol-3-phosphate O-acyltransferase, EC 2.3.1.15
   Glycerol 3-phosphate + proton + fa6coa,Iso-C16:0 CoA Isohexadecanoyl-CoA => 1-isohexadecanoyl-sn-glycerol 3-phosphate (14-methyl-pentadecanoyl, iso-C16) + Coenzyme A  (cytosol)
   Genes: WP_002265058.1 or (SMU72_RS00920 and SMU72_RS03605)

63. anteisopentadecanoyl-1-acylglycerol-3-phosphate O-acyltransferase, EC 2.3.1.51
   1-anteisopentadecanoyl-sn-glycerol 3-phosphate (12-methyl-tetradecanoyl, anteiso-C15) + fa4coa,Anteiso-C15:0 CoA Anteisopentadecanoyl-CoA => Coenzyme A + proton + 1,2-dianteisopentadecanoyl-sn-glycerol 3-phosphate (12-methyl-tetradecanoyl, anteiso-C15)  (cytosol)
   Genes: WP_002261917.1 or SMU72_RS09405

64. anteisopentadecanoyl-phosphatidate cytidylyltransferase, EC 2.7.7.41
   CTP + proton + 1,2-dianteisopentadecanoyl-sn-glycerol 3-phosphate (12-methyl-tetradecanoyl, anteiso-C15) => CDP-1,2-dianteisopentadecanoylglycerol (12-methyl-tetradecanoyl, anteiso-C15) + Diphosphate  (cytosol)
   Genes: WP_002269647.1 or SMU72_RS04150

65. anteisopentadecanoyl-CDPdiacylglycerolsn-glycerol-3-phosphate 3-phosphatidyltransferase, EC 2.7.8.5
   CDP-1,2-dianteisopentadecanoylglycerol (12-methyl-tetradecanoyl, anteiso-C15) + Glycerol 3-phosphate => CMP + proton + Phosphatidylglycerophosphate (12-methyl-tetradecanoyl, anteiso-C15)  (cytosol)
   Genes: WP_002287218.1 or SMU72_RS08890

66. anteisopentadecanoyl-Phosphatidylglycerophosphate phosphohydrolase, EC 3.1.3.27
   Water + Phosphatidylglycerophosphate (12-methyl-tetradecanoyl, anteiso-C15) => Phosphatidylglycerol (12-methyl-tetradecanoyl, anteiso-C15) + hydrogenphosphate  (cytosol)
   Genes: SMU72_RS03475

67. anteisopentadecanoyl-glycerol-3-phosphate O-acyltransferase, EC 2.3.1.15
   fa4coa,Anteiso-C15:0 CoA Anteisopentadecanoyl-CoA + Glycerol 3-phosphate + proton => 1-anteisopentadecanoyl-sn-glycerol 3-phosphate (12-methyl-tetradecanoyl, anteiso-C15) + Coenzyme A  (cytosol)
   Genes: WP_002265058.1 or (SMU72_RS03605 and SMU72_RS00920)

68. anteisoheptadecanoyl-1-acylglycerol-3-phosphate O-acyltransferase, EC 2.3.1.51
   1-anteisoheptadecanoyl-sn-glycerol 3-phosphate (14-methyl-hexadecanoyl, anteiso-C17) + fa12coa,Anteiso-C17:0 CoA Anteisoheptadecanoyl-CoA => Coenzyme A + 1,2-dianteisoheptadecanoyl-sn-glycerol 3-phosphate (14-methyl-hexadecanoyl, anteiso-C17)  (cytosol)
   Genes: SMU72_RS09405 or WP_002261917.1

69. anteisoheptadecanoyl-phosphatidate cytidylyltransferase, EC 2.7.7.41
   CTP + proton + 1,2-dianteisoheptadecanoyl-sn-glycerol 3-phosphate (14-methyl-hexadecanoyl, anteiso-C17) => CDP-1,2-dianteisoheptadecanoylglycerol (14-methyl-hexadecanoyl, anteiso-C17) + Diphosphate  (cytosol)
   Genes: SMU72_RS04150 or WP_002269647.1

70. anteisoheptadecanoyl-CDPdiacylglycerolsn-glycerol-3-phosphate 3-phosphatidyltransferase, EC 2.7.8.5
   CDP-1,2-dianteisoheptadecanoylglycerol (14-methyl-hexadecanoyl, anteiso-C17) + Glycerol 3-phosphate => CMP + proton + Phosphatidylglycerophosphate (14-methyl-hexadecanoyl, anteiso-C17)  (cytosol)
   Genes: SMU72_RS08890 or WP_002287218.1

71. anteisoheptadecanoyl-Phosphatidylglycerophosphate phosphohydrolase, EC 3.1.3.27
   Water + Phosphatidylglycerophosphate (14-methyl-hexadecanoyl, anteiso-C17) => Phosphatidylglycerol (14-methyl-hexadecanoyl, anteiso-C17) + hydrogenphosphate  (cytosol)
   Genes: SMU72_RS03475

72. anteisoheptadecanoyl-CDPdiacylglycerol-serine O-phosphatidyltransferase, EC 2.7.8.8
   CDP-1,2-dianteisoheptadecanoylglycerol (14-methyl-hexadecanoyl, anteiso-C17) + L-serine => CMP + proton + Phosphatidylserine (14-methyl-hexadecanoyl, anteiso-C17)  (cytosol)

73. anteisoheptadecanoyl-phosphatidylserine decarboxylase, EC 4.1.1.65
   proton + Phosphatidylserine (14-methyl-hexadecanoyl, anteiso-C17) => Carbon dioxide + Phosphatidylethanolamine (14-methyl-hexadecanoyl, anteiso-C17)  (cytosol)

74. anteisoheptadecanoyl-phosphatidic acid phosphatase, EC 3.1.3.4
   Water + 1,2-dianteisoheptadecanoyl-sn-glycerol 3-phosphate (14-methyl-hexadecanoyl, anteiso-C17) => 1,2-Dianteisoheptadecanoyl-sn-glycerol + hydrogenphosphate  (cytosol)

75. anteisoheptadecanoyl-UDP-glucosyltransferase (monoglucosyl)
   1,2-Dianteisoheptadecanoyl-sn-glycerol + UDPglucose <=> proton + Monoglucosyl-1,2 dianteisoheptadecanoylglycerol + UDP  (cytosol)

76. anteisoheptadecanoyl-UDP-glucosyltransferase (diglucosyl)
   Monoglucosyl-1,2 dianteisoheptadecanoylglycerol + UDPglucose <=> Diglucosyl-1,2 dianteisoheptadecanoylglycerol + proton + UDP  (cytosol)

77. anteisoheptadecanoyl-Diacylglycerol kinase, EC 2.7.1.107
   1,2-Dianteisoheptadecanoyl-sn-glycerol + ATP => ADP + proton + 1,2-dianteisoheptadecanoyl-sn-glycerol 3-phosphate (14-methyl-hexadecanoyl, anteiso-C17)  (cytosol)
   Genes: SMU72_RS04195 or I6L88_RS02015

78. anteisoheptadecanoyl-glycerol-3-phosphate O-acyltransferase, EC 2.3.1.15
   fa12coa,Anteiso-C17:0 CoA Anteisoheptadecanoyl-CoA + Glycerol 3-phosphate => 1-anteisoheptadecanoyl-sn-glycerol 3-phosphate (14-methyl-hexadecanoyl, anteiso-C17) + Coenzyme A  (cytosol)
   Genes: WP_002265058.1 or (SMU72_RS00920 and SMU72_RS03605)

79. apolipoprotein N acyl transferase, EC 2.3.1.-
   Acetyl-CoA + Water + 2,3,4,5-Tetrahydrodipicolinate <=> N Acetyl L 2 amino 6 oxopimelate + Coenzyme A  (cytosol)
   Genes: 857127.3.1231.peg

80. diacylglycerol kinase (n-C12:0), EC 2.7.1.107
   1,2-Diacyl-sn-glycerol (didodecanoyl, n-C12:0) + ATP => ADP + proton + 1,2-didodecanoyl-sn-glycerol 3-phosphate  (cytosol)
   Genes: SMU72_RS04195 or I6L88_RS02015

81. CDP-diacylglycerol synthetase (n-C12:0), EC 2.7.7.41
   CTP + proton + 1,2-didodecanoyl-sn-glycerol 3-phosphate => CDP-1,2-didodecanoylglycerol + Diphosphate  (cytosol)
   Genes: WP_002269647.1 or SMU72_RS04150

82. Phosphatidylglycerol synthase (n-C12:0), EC 2.7.8.5
   CDP-1,2-didodecanoylglycerol + Glycerol 3-phosphate => CMP + proton + Phosphatidylglycerophosphate (didodecanoyl, n-C12:0)  (cytosol)
   Genes: SMU72_RS08890 or WP_002287218.1

83. phosphatidylglycerol phosphate phosphatase (n-C14:0), EC 3.1.3.27
   Water + Phosphatidylglycerophosphate (didodecanoyl, n-C12:0) => Phosphatidylglycerol (didodecanoyl, n-C12:0) + hydrogenphosphate  (cytosol)
   Genes: SMU72_RS03475

84. diacylglycerol kinase (n-C14:0), EC 2.7.1.107
   1,2-Diacyl-sn-glycerol (ditetradecanoyl, n-C14:0) + ATP => ADP + proton + 1,2-ditetradecanoyl-sn-glycerol 3-phosphate  (cytosol)
   Genes: I6L88_RS02015 or SMU72_RS04195

85. diacylglycerol kinase (n-C14:1), EC 2.7.1.107
   1,2-Diacyl-sn-glycerol (ditetradec-7-enoyl, n-C14:1) + ATP => ADP + proton + 1,2-ditetradec-7-enoyl-sn-glycerol 3-phosphate  (cytosol)
   Genes: SMU72_RS04195 or I6L88_RS02015

86. CDP-diacylglycerol synthetase (n-C14:1), EC 2.7.7.41
   CTP + proton + 1,2-ditetradec-7-enoyl-sn-glycerol 3-phosphate => CDP-1,2-ditetradec-7-enoylglycerol + Diphosphate  (cytosol)
   Genes: SMU72_RS04150 or WP_002269647.1

87. Phosphatidylglycerol synthase (n-C14:1), EC 2.7.8.5
   CDP-1,2-ditetradec-7-enoylglycerol + Glycerol 3-phosphate => CMP + proton + Phosphatidylglycerophosphate (ditetradec-7-enoyl, n-C14:1)  (cytosol)
   Genes: SMU72_RS08890 or WP_002287218.1

88. phosphatidylglycerol phosphate phosphatase (n-C14:1), EC 3.1.3.27
   Water + Phosphatidylglycerophosphate (ditetradec-7-enoyl, n-C14:1) => Phosphatidylglycerol (ditetradec-7-enoyl, n-C14:1) + hydrogenphosphate  (cytosol)
   Genes: SMU72_RS03475

89. diacylglycerol kinase (n-C16:0), EC 2.7.1.107
   1,2-Diacyl-sn-glycerol (dihexadecanoyl, n-C16:0) + ATP => ADP + proton + 1,2-dihexadecanoyl-sn-glycerol 3-phosphate  (cytosol)
   Genes: SMU72_RS04195 or I6L88_RS02015

90. diacylglycerol kinase (n-C16:1), EC 2.7.1.107
   1,2-Diacyl-sn-glycerol (dihexadec-9-enoyl, n-C16:1) + ATP => ADP + proton + 1,2-dihexadec-9-enoyl-sn-glycerol 3-phosphate  (cytosol)
   Genes: SMU72_RS04195 or I6L88_RS02015

91. CDP-diacylglycerol synthetase (n-C16:1), EC 2.7.7.41
   CTP + proton + 1,2-dihexadec-9-enoyl-sn-glycerol 3-phosphate => CDP-1,2-dihexadec-9-enoylglycerol + Diphosphate  (cytosol)
   Genes: WP_002269647.1 or SMU72_RS04150

92. Phosphatidylglycerol synthase (n-C16:1), EC 2.7.8.5
   CDP-1,2-dihexadec-9-enoylglycerol + Glycerol 3-phosphate => CMP + proton + Phosphatidylglycerophosphate (dihexadec-9-enoyl, n-C16:1)  (cytosol)
   Genes: SMU72_RS08890 or WP_002287218.1

93. phosphatidylglycerol phosphate phosphatase (n-C16:1), EC 3.1.3.27
   Water + Phosphatidylglycerophosphate (dihexadec-9-enoyl, n-C16:1) => Phosphatidylglycerol (dihexadec-9-enoyl, n-C16:1) + hydrogenphosphate  (cytosol)
   Genes: SMU72_RS03475

94. diacylglycerol kinase (n-C18:1), EC 2.7.1.107
   1,2-Diacyl-sn-glycerol (dioctadec-11-enoyl, n-C18:1) + ATP => ADP + proton + 1,2-dioctadec-11-enoyl-sn-glycerol 3-phosphate  (cytosol)
   Genes: I6L88_RS02015 or SMU72_RS04195

95. CDP-diacylglycerol synthetase (n-C18:1), EC 2.7.7.41
   CTP + proton + 1,2-dioctadec-11-enoyl-sn-glycerol 3-phosphate => CDP-1,2-dioctadec-11-enoylglycerol + Diphosphate  (cytosol)
   Genes: WP_002269647.1 or SMU72_RS04150

96. Phosphatidylglycerol synthase (n-C18:1), EC 2.7.8.5
   CDP-1,2-dioctadec-11-enoylglycerol + Glycerol 3-phosphate => CMP + proton + Phosphatidylglycerophosphate (dioctadec-11-enoyl, n-C18:1)  (cytosol)
   Genes: SMU72_RS08890 or WP_002287218.1

97. phosphatidylglycerol phosphate phosphatase (n-C18:1), EC 3.1.3.27
   Water + Phosphatidylglycerophosphate (dioctadec-11-enoyl, n-C18:1) => Phosphatidylglycerol (dioctadec-11-enoyl, n-C18:1) + hydrogenphosphate  (cytosol)
   Genes: SMU72_RS03475

98. Ethanolamine-Phosphate Cytidylyltransferase, EC 2.7.7.14
   (2-Aminoethyl)phosphonate + CTP + proton => CMP-2-aminoethylphosphonate + Diphosphate  (cytosol)
   Genes: SMU72_RS04095

99. Glycerophosphodiester Phosphodiesterase (Glycerophosphocholine), EC 3.1.4.2, 3.1.4.46
   sn-Glycero-3-phosphocholine + Water => Choline + Glycerol 3-phosphate + proton  (cytosol)
   Genes: WP_002287462.1 or SMU72_RS05325 or SMU72_RS01865

100. Choline dehydrogenase (NADP)
   Choline + Nicotinamide adenine dinucleotide phosphate <=> betaine aldehyde + proton + Nicotinamide adenine dinucleotide phosphate - reduced  (cytosol)
   Genes: SMU72_RS00500 or SMU72_RS04700

101. Choline Kinase, EC 2.7.1.32
   ATP + Choline => ADP + choline phosphate(1-) + proton  (cytosol)
   Genes: SMU72_RS04580 or WP_002304362.1

102. glycerol-3-phosphate acyltransferase (C12:0), EC 2.3.1.15
   Dodecanoyl-ACP (n-C12:0ACP) + Glycerol 3-phosphate => 1-acyl-sn-glycerol 3-phosphate(2-) + acyl carrier protein  (cytosol)
   Genes: WP_002265058.1 or (SMU72_RS00920 and SMU72_RS03605)

103. 1-tetradecanoyl-sn-glycerol 3-phosphate O-acyltransferase (n-C12:0), EC 2.3.1.51
   1-acyl-sn-glycerol 3-phosphate(2-) + Dodecanoyl-ACP (n-C12:0ACP) => acyl carrier protein + 1,2-didodecanoyl-sn-glycerol 3-phosphate  (cytosol)
   Genes: SMU72_RS09405 or WP_002261917.1

104. glycerol-3-phosphate acyltransferase (C14:0), EC 2.3.1.15
   Glycerol 3-phosphate + Myristoyl-ACP (n-C14:0ACP) => 1-tetradecanoyl-sn-glycerol 3-phosphate + acyl carrier protein  (cytosol)
   Genes: WP_002265058.1 or (SMU72_RS03605 and SMU72_RS00920)

105. 1-tetradecanoyl-sn-glycerol 3-phosphate O-acyltransferase (n-C14:0), EC 2.3.1.51
   1-tetradecanoyl-sn-glycerol 3-phosphate + Myristoyl-ACP (n-C14:0ACP) => acyl carrier protein + 1,2-ditetradecanoyl-sn-glycerol 3-phosphate  (cytosol)
   Genes: SMU72_RS09405 or WP_002261917.1

106. glycerol-3-phosphate acyltransferase (C14:1), EC 2.3.1.15
   Glycerol 3-phosphate + cis-tetradec-7-enoyl-[acyl-carrier protein] (n-C14:1) => 1-tetradec-7-enoyl-sn-glycerol 3-phosphate + acyl carrier protein  (cytosol)
   Genes: WP_002265058.1 or (SMU72_RS03605 and SMU72_RS00920)

107. 1-tetradec-7-enoyl-sn-glycerol 3-phosphate O-acyltransferase (n-C14:1), EC 2.3.1.51
   1-tetradec-7-enoyl-sn-glycerol 3-phosphate + cis-tetradec-7-enoyl-[acyl-carrier protein] (n-C14:1) => acyl carrier protein + 1,2-ditetradec-7-enoyl-sn-glycerol 3-phosphate  (cytosol)
   Genes: WP_002261917.1 or SMU72_RS09405

108. glycerol-3-phosphate acyltransferase (C16:0), EC 2.3.1.15
   Glycerol 3-phosphate + Palmitoyl-ACP (n-C16:0ACP) => 1-hexadecanoyl-sn-glycerol 3-phosphate + acyl carrier protein  (cytosol)
   Genes: WP_002265058.1 or (SMU72_RS00920 and SMU72_RS03605)

109. 1-hexadecanoyl-sn-glycerol 3-phosphate O-acyltransferase (n-C16:0), EC 2.3.1.51
   1-hexadecanoyl-sn-glycerol 3-phosphate + Palmitoyl-ACP (n-C16:0ACP) => acyl carrier protein + 1,2-dihexadecanoyl-sn-glycerol 3-phosphate  (cytosol)
   Genes: SMU72_RS09405 or WP_002261917.1

110. glycerol-3-phosphate acyltransferase (C16:1), EC 2.3.1.15
   Glycerol 3-phosphate + cis-hexadec-9-enoyl-[acyl-carrier protein] (n-C16:1) => 1-hexadec-9-enoyl-sn-glycerol 3-phosphate + acyl carrier protein  (cytosol)
   Genes: WP_002265058.1 or (SMU72_RS00920 and SMU72_RS03605)

111. 1-hexadec-7-enoyl-sn-glycerol 3-phosphate O-acyltransferase (n-C16:1), EC 2.3.1.51
   1-hexadec-9-enoyl-sn-glycerol 3-phosphate + cis-hexadec-9-enoyl-[acyl-carrier protein] (n-C16:1) => acyl carrier protein + 1,2-dihexadec-9-enoyl-sn-glycerol 3-phosphate  (cytosol)
   Genes: WP_002261917.1 or SMU72_RS09405

112. glycerol-3-phosphate acyltransferase (C18:0), EC 2.3.1.15
   Glycerol 3-phosphate + Octadecanoyl-ACP (n-C18:0ACP) => 1-octadecanoyl-sn-glycerol 3-phosphate + acyl carrier protein  (cytosol)
   Genes: WP_002265058.1 or (SMU72_RS03605 and SMU72_RS00920)

113. 1-octadecanoyl-sn-glycerol 3-phosphate O-acyltransferase (n-C18:0), EC 2.3.1.51
   1-octadecanoyl-sn-glycerol 3-phosphate + Octadecanoyl-ACP (n-C18:0ACP) => acyl carrier protein + 1,2-dioctadecanoyl-sn-glycerol 3-phosphate  (cytosol)
   Genes: WP_002261917.1 or SMU72_RS09405

114. glycerol-3-phosphate acyltransferase (C18:1), EC 2.3.1.15
   Glycerol 3-phosphate + cis-octadec-11-enoyl-[acyl-carrier protein] (n-C18:1) => 1-octadec-11-enoyl-sn-glycerol 3-phosphate + acyl carrier protein  (cytosol)
   Genes: WP_002265058.1 or (SMU72_RS03605 and SMU72_RS00920)

115. 1-octadec-7-enoyl-sn-glycerol 3-phosphate O-acyltransferase (n-C18:1), EC 2.3.1.51
   1-octadec-11-enoyl-sn-glycerol 3-phosphate + cis-octadec-11-enoyl-[acyl-carrier protein] (n-C18:1) => acyl carrier protein + 1,2-dioctadec-11-enoyl-sn-glycerol 3-phosphate  (cytosol)
   Genes: WP_002261917.1 or SMU72_RS09405

116. glycerol-3-phosphate cytidylyltransferase, EC 2.7.7.39
   CTP + Glycerol 3-phosphate + proton => CDPglycerol + Diphosphate  (cytosol)

117. Glycerol-3-Phosphate Dehydrogenase (NAD), EC 1.1.1.94
   Glycerol 3-phosphate + Nicotinamide adenine dinucleotide <=> Dihydroxyacetone phosphate + proton + Nicotinamide adenine dinucleotide - reduced  (cytosol)
   Genes: SMU72_RS07205 or SMU72_RS07205

118. Alkaline Phosphatase, EC 3.1.3.1
   Dihydroxyacetone phosphate + Water => glycerone + hydrogenphosphate  (cytosol)
   Genes: I6L88_RS05345

119. Acyl-CoA:glycerone-phosphate O-acyltransferase
   Acyl coenzyme A + Dihydroxyacetone phosphate <=> 1-acylglycerone 3-phosphate(2-) + Coenzyme A + proton  (cytosol)
   Genes: WP_002266212.1 or SMU72_RS01100

120. glycerol-3-phosphate dehydrogenase (NADP), EC 1.1.1.94
   Glycerol 3-phosphate + Nicotinamide adenine dinucleotide phosphate => Dihydroxyacetone phosphate + proton + Nicotinamide adenine dinucleotide phosphate - reduced  (cytosol)
   Genes: SMU72_RS07205 or SMU72_RS07205

121. Glycerophosphodiester phosphodiesterase (Glycerophosphoethanolamine), EC 3.1.4.46
   sn-Glycero-3-phosphoethanolamine + Water => Ethanolamine + Glycerol 3-phosphate + proton  (cytosol)
   Genes: WP_002287462.1 or SMU72_RS01865 or SMU72_RS05325

122. Glycerophosphodiester phosphodiesterase (Glycerophosphoglycerol), EC 3.1.4.46
   Glycerophosphoglycerol + Water => Glycerol 3-phosphate + Glycerol + proton  (cytosol)
   Genes: SMU72_RS05325 or SMU72_RS01865 or WP_002287462.1

123. anteisopentadecanoyl-Diacylglycerol kinase, EC 2.7.1.107
   1,2-Dianteisopentadecanoyl-sn-glycerol + ATP => ADP + proton + 1,2-dianteisopentadecanoyl-sn-glycerol 3-phosphate (12-methyl-tetradecanoyl, anteiso-C15)  (cytosol)
   Genes: SMU72_RS04195 or I6L88_RS02015

124. isohexadecanoyl-Diacylglycerol kinase, EC 2.7.1.107
   1,2-Diisohexadecanoyl-sn-glycerol + ATP => ADP + proton + 1,2-diisohexadecanoyl-sn-glycerol 3-phosphate (14-methyl-pentadecanoyl, iso-C16)  (cytosol)
   Genes: I6L88_RS02015 or SMU72_RS04195

125. isopentadecanoyl-Diacylglycerol kinase, EC 2.7.1.107
   1,2-Diisopentadecanoyl-sn-glycerol + ATP => ADP + proton + 1,2-diisopentadecanoyl-sn-glycerol 3-phosphate (13-methyl-tetradecanoyl, iso-C15)  (cytosol)
   Genes: SMU72_RS04195 or I6L88_RS02015

126. isotetradecanoyl-Diacylglycerol kinase, EC 2.7.1.107
   1,2-Diisotetradecanoyl-sn-glycerol + ATP => ADP + proton + 1,2-diisotetradecanoyl-sn-glycerol 3-phosphate (12-methyl-tridecanoyl, iso-C14)  (cytosol)
   Genes: SMU72_RS04195 or I6L88_RS02015

127. Lysolecithin 2,3-acylmutase
   2-Acyl-Sn-Glycero-3-Phosphocholine <=> lysophosphatidylcholine  (cytosol)
   Genes: SMU72_RS08135 or glmM

128. Phosphoethanolamine Cytidyltransferase, EC 2.7.7.14
   CTP + O-phosphonatoethanaminium(1-) + proton => CDP-ethanolamine(1-) + Diphosphate  (cytosol)
   Genes: SMU72_RS04095

129. Alkyl Acylglycerol Phosphoethanolamine Transferase
   1-alkyl 2-acylglycerol + CDP-ethanolamine(1-) + proton => 1-alkyl 2-acylglycerol 3-phosphoethanolamine + CMP + Water  (cytosol)
   Genes: WP_002277953.1 or SMU72_RS07870

Genes: SMU72_RS06770, SMU72_RS01995, WP_002287333.1, SMU72_RS07520, SMU72_RS07525, SMU72_RS09405, WP_002261917.1, WP_002277953.1, SMU72_RS07870, I6L88_RS05345, 857127.3.1231.peg, SMU72_RS00500, SMU72_RS04700, SMU72_RS04580, WP_002304362.1, SMU72_RS05020, SMU72_RS04195, I6L88_RS02015, WP_002269647.1, SMU72_RS04150, SMU72_RS04095, WP_002265058.1, SMU72_RS00920, SMU72_RS03605, SMU72_RS07205, SMU72_RS00425, WP_002277892.1, I6L88_RS06615, SMU72_RS02980, WP_002287462.1, SMU72_RS05325, SMU72_RS01865, WP_002266212.1, SMU72_RS01100, SMU72_RS08135, glmM, SMU72_RS03475, SMU72_RS08890, WP_002287218.1